Reactions with no subsystem in an organism or community that the file does not name (part 1 of 3)
Subsystem of Model Exported from COBRA Toolbox (SysBioGTU/iPc610-PrevotellaCopri), a genome-scale metabolic model of an organism or community that the file does not name. It holds 578 reactions and 170 genes.

1. adenosine transport in via proton symport (ADNt2)
   H+ [extracellular] + Adenosine [extracellular] -> H+ [cytoplasm] + Adenosine [cytoplasm]
   Genes: PREVCOP_04286
   Note: Included by getModelFromHomology

2. Adenosine kinase (ADNK1), EC 2.7.1.20, 2.7.1.74
   ATP(4-) + Adenosine -> H+ + ADP + AMP  (cytoplasm)
   Genes: PREVCOP_03629

3. L-alanyl-L-aspartate transport via proton symport (ALAASPt)
   H+ [extracellular] + L-alanyl-L-aspartate [extracellular] -> H+ [cytoplasm] + L-alanyl-L-aspartate [cytoplasm]
   Genes: PREVCOP_04306 or PREVCOP_04454
   Note: Included by getModelFromHomology

4. L-alanyl-L-glutamine transport via proton symport (ALAGLNt)
   H+ [extracellular] + L-alanyl-L-glutamine [extracellular] -> H+ [cytoplasm] + L-alanyl-L-glutamine [cytoplasm]
   Genes: PREVCOP_04306 or PREVCOP_04455
   Note: Included by getModelFromHomology

5. L-alanyl-L-glutamate transport via proton symport (ALAGLUt)
   H+ [extracellular] + L-alanyl-L-glutamate [extracellular] -> H+ [cytoplasm] + L-alanyl-L-glutamate [cytoplasm]
   Genes: PREVCOP_04306 or PREVCOP_04456
   Note: Included by getModelFromHomology

6. L-alanylglycine transport via proton symport (ALAGLYt)
   H+ [extracellular] + L-alanylglycine [extracellular] -> H+ [cytoplasm] + L-alanylglycine [cytoplasm]
   Genes: PREVCOP_04306 or PREVCOP_04457
   Note: Included by getModelFromHomology

7. L-alanyl-L-histidine transport via proton symport (ALAHISt)
   H+ [extracellular] + L-alanyl-L-histidine [extracellular] -> H+ [cytoplasm] + L-alanyl-L-histidine [cytoplasm]
   Genes: PREVCOP_04306 or PREVCOP_04458
   Note: Included by getModelFromHomology

8. L-alanyl-L-leucine transport via proton symport (ALALEUt)
   H+ [extracellular] + L-alanyl-L-leucine [extracellular] -> H+ [cytoplasm] + L-alanyl-L-leucine [cytoplasm]
   Genes: PREVCOP_04306 or PREVCOP_04459
   Note: Included by getModelFromHomology

9. L-alanyl-L-threonine transport via proton symport (ALATHRt)
   H+ [extracellular] + L-alanyl-L-threonine [extracellular] -> H+ [cytoplasm] + L-alanyl-L-threonine [cytoplasm]
   Genes: PREVCOP_04306 or PREVCOP_04460
   Note: Included by getModelFromHomology

10. Alanine-Sodium symporter (ALAt4r)
   Sodium [extracellular] + L-Alanine [extracellular] <-> L-Alanine [cytoplasm] + Sodium [cytoplasm]
   Genes: agcS or agcS or PREVCOP_05470
   Note: Included by getModelFromHomology

11. Biomass_BT_v2_norm
   36.376 H2O [cytoplasm] + 0.1783 L-Glutamate [cytoplasm] + 0.348269 L-Alanine [cytoplasm] + 0.00325105 CoA [cytoplasm] + 0.00325105 NADP+ [cytoplasm] + 0.00325105 NAD+ [cytoplasm] + 0.00325105 Sodium [cytoplasm] + 40.1185 ATP(4-) [cytoplasm] + 0.00325105 Adenosylcobalamin [cytoplasm] + 0.163444 L-Aspartate [cytoplasm] + 0.145629 GTP [cytoplasm] + 0.00325105 10-Formyltetrahydrofolate [cytoplasm] + 0.00325105 5,6,7,8-Tetrahydrofolate [cytoplasm] + 0.1783 L-Glutamine [cytoplasm] + 0.414948 Glycine [cytoplasm] + 0.0645078 L-Histidine [cytoplasm] + 0.305507 L-Leucine [cytoplasm] + 0.171781 L-Threonine [cytoplasm] + 0.00325105 S-Adenosyl-L-methionine [cytoplasm] + 0.00325105 Menaquinol 8 [cytoplasm] + 0.00325105 Menaquinol 10 [cytoplasm] + 0.00325105 Menaquinol 11 [cytoplasm] + 0.00325105 Menaquinol 7 [cytoplasm] + 0.00325105 Menaquinol 9 [cytoplasm] + 0.0619706 L-Cysteine [cytoplasm] + 0.150037 L-Proline [cytoplasm] + 0.200774 L-Arginine [cytoplasm] + 0.125752 L-Phenylalanine [cytoplasm] + 0.163444 L-Asparagine [cytoplasm] + 0.00325105 Biotin [cytoplasm] + 0.104009 L-Methionine [cytoplasm] + 0.00325105 Calcium [cytoplasm] + 0.0904556 CTP [cytoplasm] + 0.00741586 Phosphatidylglycerol (ditetradecanoyl, n-C14:0) [cytoplasm] + 0.00741586 cardiolipin (tetratetradecanoyl, n-C14:0) [cytoplasm] + 0.00741586 Phosphatidylglycerol (dihexadecanoyl, n-C16:0) [cytoplasm] + 0.00741586 cardiolipin (tetrahexadecanoyl, n-C16:0) [cytoplasm] + 0.00741586 Phosphatidylglycerol (dioctadecanoyl, n-C18:0) [cytoplasm] + 0.00741586 cardiolipin (tetraoctadecanoyl, n-C18:0) [cytoplasm] + 0.00741586 cardiolipin (12-methyl-tetradecanoyl, anteiso-C15) [cytoplasm] + 0.00741586 Phosphatidylglycerol (14-methyl-hexadecanoyl, anteiso-C17) [cytoplasm] + 0.00741586 cardiolipin (14-methyl-hexadecanoyl, anteiso-C17) [cytoplasm] + 0.00741586 cardiolipin (12-methyl-tridecanoyl, iso-C14) [cytoplasm] + 0.00741586 cardiolipin (13-methyl-tetradecanoyl, iso-C15) [cytoplasm] + 0.00741586 cardiolipin (14-methyl-pentadecanoyl, iso-C16) [cytoplasm] + 0.00741586 Phosphatidylglycerol (15-methyl-hexadecanoyl, iso-C17) [cytoplasm] + 0.00741586 cardiolipin (15-methyl-hexadecanoyl, iso-C17) [cytoplasm] + 0.00325105 Spermidine [cytoplasm] + 0.0976918 UTP [cytoplasm] + 0.232303 L-Lysine [cytoplasm] + 0.00325105 Fe2+ [cytoplasm] + 0.00325105 Fe3+ [cytoplasm] + 0.00325105 FAD [cytoplasm] + 0.0163688 dTTP [cytoplasm] + 0.146047 L-Serine [cytoplasm] + 0.0163688 dATP [cytoplasm] + 0.196783 L-Isoleucine [cytoplasm] + 0.00325105 potassium [cytoplasm] + 0.00325105 5-Methyltetrahydrofolate [cytoplasm] + 0.0163688 dGTP [cytoplasm] + 0.00741586 phosphatidylethanolamine (dihexadecanoyl, n-C16:0) [cytoplasm] + 0.00741586 Phosphatidylglycerol (didodecanoyl, n-C12:0) [cytoplasm] + 0.00741586 Phosphatidylglycerol (dioctadec-11-enoyl, n-C18:1) [cytoplasm] + 0.0644054 Peptidoglycan subunit of Escherichia coli [cytoplasm] + 0.0644054 Undecaprenyl diphosphate [cytoplasm] + 0.00741586 phosphatidylethanolamine (didodecanoyl, n-C12:0) [cytoplasm] + 0.00741586 phosphatidylethanolamine (ditetradecanoyl, n-C14:0) [cytoplasm] + 0.00741586 phosphatidylethanolamine (dioctadecanoyl, n-C18:0) [cytoplasm] + 0.00741586 phosphatidylethanolamine (dioctadec-11-enoyl, n-C18:1) [cytoplasm] + 0.00741586 Phosphatidylethanolamine (12-methyl-tetradecanoyl, anteiso-C15) [cytoplasm] + 0.00741586 Phosphatidylethanolamine (14-methyl-hexadecanoyl, anteiso-C17) [cytoplasm] + 0.00741586 Phosphatidylethanolamine (12-methyl-tridecanoyl, iso-C14) [cytoplasm] + 0.00741586 Phosphatidylethanolamine (13-methyl-tetradecanoyl, iso-C15) [cytoplasm] + 0.00741586 Phosphatidylethanolamine (14-methyl-pentadecanoyl, iso-C16) [cytoplasm] + 0.00741586 Phosphatidylethanolamine (15-methyl-hexadecanoyl, iso-C17) [cytoplasm] + 0.00325105 Riboflavin [cytoplasm] + 0.00325105 Thiamine diphosphate [cytoplasm] + 0.0934991 L-Tyrosine [cytoplasm] + 0.0384144 L-Tryptophan [cytoplasm] + 0.286661 L-Valine [cytoplasm] + 0.00325105 Zinc [cytoplasm] + 0.00325105 Co2+ [cytoplasm] + 0.00325105 Protoheme [cytoplasm] + 0.00325105 Magnesium [cytoplasm] + 0.00325105 Manganese [cytoplasm] + 0.0163688 DCTP C9H12N3O13P3 [cytoplasm] + 0.00325105 Pyridoxal 5'-phosphate [cytoplasm] -> 40 H+ [cytoplasm] + 39.9967 phosphate [cytoplasm] + 40 ADP [cytoplasm] + 0.419531 Diphosphate [cytoplasm] + biomass_norm [extracellular]

12. L alanine reversible transport via proton symport (ALAt2r)
   H+ [extracellular] + L-Alanine [extracellular] <-> H+ [cytoplasm] + L-Alanine [cytoplasm]
   Genes: agcS

13. L-argininyl-L-arginine transport via proton symport (ARGARGt)
   H+ [extracellular] + L-argininyl-L-arginine [extracellular] <-> H+ [cytoplasm] + L-argininyl-L-arginine [cytoplasm]
   Genes: PREVCOP_04306 or trmU
   Note: Included by getModelFromHomology

14. Reversible transport of L-Carnosine by Di-/tripeptide transporter (CARPEPT1tr)
   H+ [extracellular] + carnosine [extracellular] -> H+ [cytoplasm] + carnosine [cytoplasm]
   Genes: PREVCOP_04306
   Note: Included by getModelFromHomology

15. cytidine transport in via proton symport, reversible (CYTDt2r)
   H+ [extracellular] + Cytidine [extracellular] <-> H+ [cytoplasm] + Cytidine [cytoplasm]
   Genes: PREVCOP_04286
   Note: Included by getModelFromHomology

16. chlorideion transport out via diffusion (Clt)
   Chloride [extracellular] <-> Chloride [cytoplasm]
   Genes: PREVCOP_03596
   Note: Included by getModelFromHomology

17. deoxyadenosine transport in via proton symport reversible (DADNt2r)
   H+ [extracellular] + Deoxyadenosine [extracellular] <-> H+ [cytoplasm] + Deoxyadenosine [cytoplasm]
   Genes: PREVCOP_04286
   Note: Included by getModelFromHomology

18. Deoxyadenosine kinase (DADNK), EC 2.7.1.145, 2.7.1.74, 2.7.1.76
   ATP(4-) + Deoxyadenosine -> H+ + ADP + dAMP  (cytoplasm)
   Genes: PREVCOP_03629

19. deoxycytidine transport in via proton symport reversible (DCYTt2r)
   H+ [extracellular] + Deoxycytidine [extracellular] <-> H+ [cytoplasm] + Deoxycytidine [cytoplasm]
   Genes: PREVCOP_04286
   Note: Included by getModelFromHomology

20. Deoxycytidine kinase (ADADir), EC 2.7.1.145, 2.7.1.213, 2.7.1.74
   ATP(4-) + Deoxycytidine -> H+ + ADP + dCMP  (cytoplasm)
   Genes: PREVCOP_03629

21. deoxyguanosine transport in via proton symport (DGSNt2)
   H+ [extracellular] + Deoxyguanosine [extracellular] -> H+ [cytoplasm] + Deoxyguanosine [cytoplasm]
   Genes: PREVCOP_04286
   Note: Included by getModelFromHomology

22. Deoxyguanosine transport via diffusion (extracellular to periplasm) (DGSNtex)
   Deoxyguanosine [extracellular] <-> Deoxyguanosine [cytoplasm]

23. deoxyinosine transport in via proton symport (DINSt2)
   H+ [extracellular] + Deoxyinosine [extracellular] -> H+ [cytoplasm] + Deoxyinosine [cytoplasm]
   Genes: PREVCOP_04286
   Note: Included by getModelFromHomology

24. Deoxyinosine transport via diffusion (extracellular to periplasm) (DINStex)
   Deoxyinosine [extracellular] <-> Deoxyinosine [cytoplasm]

25. 5-Dehydro-4-deoxy-D-glucuronate transport in via proton symport, reversible (DT5HSUt2r)
   H+ [extracellular] + 4-Deoxy-L-threo-5-hexosulose uronate [extracellular] <-> H+ [cytoplasm] + 4-Deoxy-L-threo-5-hexosulose uronate [cytoplasm]
   Genes: PREVCOP_05126
   Note: Included by getModelFromHomology

26. deoxyuridine transport in via proton symport (DURIt2)
   H+ [extracellular] + Deoxyuridine [extracellular] -> H+ [cytoplasm] + Deoxyuridine [cytoplasm]
   Genes: PREVCOP_04286
   Note: Included by getModelFromHomology

27. Deoxyuridine transport via diffusion (extracellular to periplasm) (DURItex)
   Deoxyuridine [extracellular] <-> Deoxyuridine [cytoplasm]

28. D-fructose transport in via proton symport reversible (FRUt2r)
   H+ [extracellular] + D-Fructose [extracellular] <-> H+ [cytoplasm] + D-Fructose [cytoplasm]
   Genes: PREVCOP_06490
   Note: Included by getModelFromHomology

29. galacturonate transport in via proton symport (GALURt2r)
   H+ [cytoplasm] + D-Galacturonate [cytoplasm] <-> H+ [extracellular] + D-Galacturonate [extracellular]
   Genes: PREVCOP_05126
   Note: Included by getModelFromHomology

30. glucuronate transport in via proton symport (GLCURt2r)
   H+ [extracellular] + D-Glucuronate [extracellular] <-> H+ [cytoplasm] + D-Glucuronate [cytoplasm]
   Genes: PREVCOP_05126
   Note: Included by getModelFromHomology

31. Alpha-glucuronidase, de-branching xylan (GLCURS1)
   H2O + Xylan (4 backbone units, 1 glcur side chain) <-> D-Glucuronate + Xylotetraose  (cytoplasm)
   Genes: PREVCOP_04956

32. Exo-xylosidase (XYLOS1)
   3 H2O + Xylotetraose <-> 4 D-Xylose  (cytoplasm)
   Genes: WP_006848152.1 or WP_040553183.1

33. Xylose isomerase (XYLI1), EC 5.3.1.5
   D-Xylose <-> D-Xylulose  (cytoplasm)

34. Exo-xylosidase (XYLOS2)
   2 H2O + Xylotriose <-> 3 D-Xylose  (cytoplasm)
   Genes: WP_006848152.1 or WP_040553183.1

35. Exo-xylosidase (XYLOS3)
   H2O + Xylobiose <-> 2 D-Xylose  (cytoplasm)
   Genes: WP_006848152.1 or WP_040553183.1

36. D-xylose transport via diffusion (extracellular to periplasm) (XYLtex)
   D-Xylose [extracellular] <-> D-Xylose [cytoplasm]

37. GLCt2r
   H+ [extracellular] + D-Glucose [extracellular] <-> H+ [cytoplasm] + D-Glucose [cytoplasm]
   Genes: PREVCOP_06490 or PREVCOP_04053
   Note: Included by getModelFromHomology

38. glucose transport via sodium symport (GLCt4)
   Sodium [extracellular] + D-Glucose [extracellular] <-> Sodium [cytoplasm] + D-Glucose [cytoplasm]
   Genes: PREVCOP_04056
   Note: Included by getModelFromHomology

39. Cellobiose phosphorylase (CEPA), EC 2.4.1.20
   phosphate + cellobiose <-> D-Glucose + D-Glucose 1-phosphate  (cytoplasm)
   Genes: PREVCOP_05090

40. Alpha-D-glucose cytidylyltransferase (G1PCTYT), EC 2.7.7.33
   H+ + CTP + D-Glucose 1-phosphate <-> Diphosphate + CDP-glucose  (cytoplasm)

41. CDP glucose 4 6 dehydratase (CDPGLC46DH), EC 4.2.1.45
   CDP-glucose -> H2O + CDP-4-dehydro-6-deoxy-D-glucose  (cytoplasm)

42. CDP 4 dehydro 6 deoxyglucose reductase (CDP4D6DGLCRx)
   H+ + NADH + CDP-4-dehydro-6-deoxy-D-glucose -> H2O + NAD+ + CDP-4-dehydro-3-6-dideoxy-D-glucose  (cytoplasm)

43. CDP abequose synthase (CDPABEQS)
   H+ + NADH + CDP-4-dehydro-3-6-dideoxy-D-glucose -> NAD+ + CDP-abequose  (cytoplasm)

44. Abequosyl transferase LPS O antigen biosynthesis (OALT)
   CDP-abequose + Undecaprenyl-diphosphate-galactose-rhamnose-mannose -> H+ + CDP + Undecaprenyl diphosphate galactose-rhamnose-mannose-abequose  (cytoplasm)

45. Ribonucleoside-diphosphate reductase (CDP) (RNDR3), EC 1.17.4.1
   Reduced thioredoxin + CDP -> H2O + Oxidized thioredoxin + dCDP  (cytoplasm)
   Genes: trxA

46. Nucleoside-diphosphate kinase (ATP:dCDP) (NDPK7), EC 2.7.4.6
   ATP(4-) + dCDP <-> ADP + DCTP C9H12N3O13P3  (cytoplasm)

47. Thioredoxin reductase (NADPH) (TRDR), EC 1.6.4.5, 1.8.1.9
   H+ + NADPH + Oxidized thioredoxin -> NADP+ + Reduced thioredoxin  (cytoplasm)
   Genes: WP_006849362.1

48. Phosphoadenylyl-sulfate reductase (thioredoxin) (PAPSR), EC 1.8.4.8
   Reduced thioredoxin + 3'-Phosphoadenylyl sulfate -> 2 H+ + Oxidized thioredoxin + Sulfite + Adenosine 3',5'-bisphosphate  (cytoplasm)
   Genes: trxA

49. 3',5'-bisphosphate nucleotidase (BPNT), EC 3.1.3.7, 3.1.3.97
   H2O + Adenosine 3',5'-bisphosphate -> phosphate + AMP  (cytoplasm)

50. Sulfite reductase (ferredoxin dependent) (SULR3_1)
   8 H+ + Sulfite + 3 Ferredoxin (reduced form 4:2) -> 3 H2O + Hydrogen sulfide + 3 Ferredoxin (oxidized form 4:2)  (cytoplasm)

51. Pyruvate synthase (PO2)
   pyruvate + CoA + Ferredoxin (oxidized form 4:2) <-> H+ + CO2 + Acetyl-CoA + Ferredoxin (reduced form 4:2)  (cytoplasm)
   Genes: WP_006846674.1

52. phosphotransacetylase (PTAr), EC 2.3.1.8
   phosphate + Acetyl-CoA <-> CoA + Acetyl phosphate  (cytoplasm)
   Genes: pta
   Note: Included by getModelFromHomology

53. Acetyl CoA C acyltransferase  decanoyl CoA (ACACT5r_1), EC 2.3.1.16
   Acetyl-CoA + Decanoyl CoA <-> CoA + 3-Oxododecanoyl-CoA  (cytoplasm)

54. Acetyl-CoA carboxylase (ACCOAC), EC 6.4.1.2
   Acetyl-CoA + ATP(4-) + Bicarbonate -> H+ + phosphate + ADP + Malonyl-CoA  (cytoplasm)

55. N-acetylglutamate synthase (ACGS), EC 2.3.1.1
   L-Glutamate + Acetyl-CoA -> H+ + CoA + N-Acetyl-L-glutamate  (cytoplasm)

56. O-antigen Acetyl-Transferase (OACT)
   Acetyl-CoA + Undecaprenyl diphosphate galactose-rhamnose-mannose-abequose -> CoA + Undecaprenyl diphosphate galactose-rhamnose-mannose-abequose-acetyl  (cytoplasm)

57. O-antigen unit (O5) translocase (OAO5t3ex)
   Undecaprenyl diphosphate galactose-rhamnose-mannose-abequose-acetyl [cytoplasm] -> Undecaprenyl diphosphate galactose-rhamnose-mannose-abequose-acetyl [extracellular]

58. Serine O-acetyltransferase (SERAT), EC 2.3.1.30
   Acetyl-CoA + L-Serine <-> CoA + O-Acetyl-L-serine  (cytoplasm)
   Genes: WP_006847991.1

59. L-2,3,4,5-tetrahydrodipicolinate N2-acetyltransferase (THPAT), EC 2.3.1.-, 2.3.1.89
   H2O + 2,3,4,5-Tetrahydrodipicolinate + Acetyl-CoA -> CoA + N-Acetyl-L-2-amino-6-oxopimelate  (cytoplasm)

60. Glucosamine-1-phosphate N-acetyltransferase (G1PACT), EC 2.3.1.157, 2.3.1.4
   Acetyl-CoA + D-Glucosamine 1-phosphate -> H+ + CoA + N-Acetyl-D-glucosamine 1-phosphate  (cytoplasm)

61. Phosphoacetylglucosamine mutase (ACGAMPM), EC 5.4.2.3
   N-Acetyl-D-glucosamine 6-phosphate <-> N-Acetyl-D-glucosamine 1-phosphate  (cytoplasm)

62. UDP-N-acetylglucosamine diphosphorylase (UAGDP), EC 2.7.7.23
   H+ + UTP + N-Acetyl-D-glucosamine 1-phosphate -> UDP-N-acetyl-D-glucosamine + Diphosphate  (cytoplasm)

63. UDP-N-acetylglucosamine 3-dehydrogenase, NAD-dependent (UACGAMDH)
   NAD+ + UDP-N-acetyl-D-glucosamine <-> H+ + NADH + UDP-2-acetamido-2-deoxy-alpha-D-ribo-hexopyranos-3-ulose  (cytoplasm)

64. UDP-2-acetamido-2-deoxy-alpha-D-ribo-hexopyranos-3-ulose 3-aminotransferase (UACGAMOAT)
   L-Glutamate + UDP-2-acetamido-2-deoxy-alpha-D-ribo-hexopyranos-3-ulose <-> 2-Oxoglutarate + UDP-2-N-acetylglucose-2,3-diamine  (cytoplasm)
   Genes: PREVCOP_04094

65. Histidinol-phosphate aminotransferase (EC 2.6.1.9) (HSTPTr)
   2-Oxoglutarate + L-Histidinol phosphate <-> L-Glutamate + 3-(Imidazol-4-yl)-2-oxopropyl phosphate  (cytoplasm)
   Genes: hisC
   Note: Included by getModelFromHomology

66. 4-aminobutyrate/glutamate antiport (GLUABUTt7)
   L-Glutamate [cytoplasm] + 4-aminobutyrate [extracellular] <-> L-Glutamate [extracellular] + 4-aminobutyrate [cytoplasm]

67. L glutamate transport via proton symport  reversible (GLUt2r)
   H+ [extracellular] + L-Glutamate [extracellular] <-> H+ [cytoplasm] + L-Glutamate [cytoplasm]
   Genes: WP_006848293.1

68. Cysteine transaminase irreversible (CYSTAi)
   L-Glutamate + Mercaptopyruvate -> 2-Oxoglutarate + L-Cysteine  (cytoplasm)

69. Isocitrate dehydrogenase (NADP) (ICDHyr), EC 1.1.1.42
   NADP+ + Isocitrate <-> 2-Oxoglutarate + NADPH + CO2  (cytoplasm)
   Genes: PREVCOP_05838

70. UDP-4''-ketopentose:UDP-4-amino-4-deoxy-L-arabinose aminotransferase (UDPKAAT), EC 2.6.1.87
   L-Glutamate + UDP-4-keto-pyranose <-> 2-Oxoglutarate + Uridine 5''-diphospho-{beta}-4-deoxy-4-amino-L-arabinose  (cytoplasm)

71. Undecaprenyl phosphate 4-amino-4-deoxy L-arabinose synthase (UPLA4NT)
   Undecaprenyl phosphate + Uridine 5''-diphospho-{beta}-4-deoxy-4-amino-L-arabinose -> UDP + Undecaprenyl phosphate-4-amino-4-deoxy-L-arabinose  (cytoplasm)

72. 4-amino-4-deoxy-L-arabinotransferase (LPS lipid A modification, periplasmic face of membrane)) (LA4NTGM2pp)
   Heptosyl-glucosyl-heptosyl-heptosyl-kdo2-lipidA (glucosediamine) + Undecaprenyl phosphate-4-amino-4-deoxy-L-arabinose -> Undecaprenyl phosphate + 4-Amino-4-deoxy-L-arabinose modified core oligosaccharide lipid A (G. metallireducens, variant 2)  (cytoplasm)

73. G. metallireducens core lipid A transport via ABC system (periplasm to extracellular) (GM2LIPAabctex)
   H2O [cytoplasm] + ATP(4-) [cytoplasm] + 4-Amino-4-deoxy-L-arabinose modified core oligosaccharide lipid A (G. metallireducens, variant 2) [cytoplasm] -> H+ [cytoplasm] + phosphate [cytoplasm] + ADP [cytoplasm] + 4-Amino-4-deoxy-L-arabinose modified core oligosaccharide lipid A (G. metallireducens, variant 2) [extracellular]

74. Galactosyltransferase LPS O antigen biosynthesis (OGLT)
   Undecaprenyl phosphate + UDPgalactose -> UMP + Undecaprenyl-diphosphate-galactose  (cytoplasm)

75. Rhamnosyl transferase LPS O antigen biosynthesis (ORLT)
   dTDP-L-rhamnose + Undecaprenyl-diphosphate-galactose -> H+ + dTDP + Undecaprenyl-diphosphate-galactose-rhamnose  (cytoplasm)

76. DTMP kinase (DTMPK), EC 2.7.4.12, 2.7.4.13, 2.7.4.9
   ATP(4-) + dTMP <-> ADP + dTDP  (cytoplasm)

77. Nucleoside-diphosphate kinase (ATP:dTDP) (NDPK4), EC 2.7.4.6
   ATP(4-) + dTDP <-> ADP + dTTP  (cytoplasm)

78. Mannosyl transferase LPS O antigen biosynthesis (OMLT)
   GDP-D-mannose + Undecaprenyl-diphosphate-galactose-rhamnose -> H+ + GDP + Undecaprenyl-diphosphate-galactose-rhamnose-mannose  (cytoplasm)

79. L cysteine reversible transport via proton symport (CYSt2r)
   H+ [extracellular] + L-Cysteine [extracellular] <-> H+ [cytoplasm] + L-Cysteine [cytoplasm]

80. ISC Cysteine desulfuration (ICYSDS)
   L-Cysteine + IscS sulfur acceptor protein -> L-Alanine + IscS with bound sulfur  (cytoplasm)

81. Thiazole phosphate synthesis (THZPSN3)
   H+ + NADPH + ATP(4-) + 1-deoxy-D-xylulose 5-phosphate + IscS with bound sulfur + Dehydroglycine -> 2 H2O + NADP+ + CO2 + AMP + Diphosphate + 4-Methyl-5-(2-phosphoethyl)-thiazole + IscS sulfur acceptor protein  (cytoplasm)

82. Ferredoxin : nadp reductase (FRNDPR2r_1)
   H+ + 2 NADP+ + NADH + Ferredoxin (reduced form 4:2) -> 2 NADPH + NAD+ + Ferredoxin (oxidized form 4:2)  (cytoplasm)
   Genes: gltA

83. Pyruvate synthase (POR3b)
   CoA + 2-Oxobutanoate + Ferredoxin (oxidized form 4:2) <-> H+ + CO2 + Propanoyl-CoA + Ferredoxin (reduced form 4:2)  (cytoplasm)

84. Ferredoxin:NAD oxidoreductase ( 2 protons traslocation) (RNF)
   3 H+ [cytoplasm] + NAD+ [cytoplasm] + Ferredoxin (reduced form 4:2) [cytoplasm] -> NADH [cytoplasm] + 2 H+ [extracellular] + Ferredoxin (oxidized form 4:2) [cytoplasm]
   Genes: rnfA and rnfE and rnfG and rnfD and rnfC and rnfB

85. Propanoyl-CoA: succinate CoA-transferase (PPCSCT), EC 2.8.3.1
   Propanoyl-CoA + Succinate -> Propionate (n-C3:0) + Succinyl-CoA  (cytoplasm)
   Genes: PREVCOP_06211

86. Propionate transport, diffusion (PPAtr)
   ppa [extracellular] <-> Propionate (n-C3:0) [cytoplasm]

87. Acetyl-CoA synthase (propionate) (ACS2), EC 6.2.1.17
   CoA + ATP(4-) + Propionate (n-C3:0) -> AMP + Diphosphate + Propanoyl-CoA  (cytoplasm)
   Genes: PREVCOP_04832

88. Succinyl-coA reductase (NADPH) (SSCOARy), EC 1.2.1.76
   H+ + NADPH + Succinyl-CoA <-> CoA + NADP+ + Succinic semialdehyde  (cytoplasm)

89. Succinyl-CoA synthetase (ADP-forming) (SUCOAS), EC 6.2.1.5
   CoA + ATP(4-) + Succinate <-> phosphate + ADP + Succinyl-CoA  (cytoplasm)

90. H2St
   Hydrogen sulfide [extracellular] <-> Hydrogen sulfide [cytoplasm]

91. Ribonucleoside-diphosphate reductase (ADP) (RNDR1), EC 1.17.4.1
   ADP + Reduced thioredoxin -> H2O + Oxidized thioredoxin + dADP  (cytoplasm)
   Genes: trxA

92. Ribonucleoside-diphosphate reductase (GDP) (RNDR2), EC 1.17.4.1
   GDP + Reduced thioredoxin -> H2O + Oxidized thioredoxin + dGDP  (cytoplasm)
   Genes: trxA

93. Ribonucleoside-diphosphate reductase (UDP) (RNDR4), EC 1.17.4.1
   Reduced thioredoxin + UDP -> H2O + Oxidized thioredoxin + dUDP  (cytoplasm)
   Genes: trxA

94. Ribonucleoside triphosphate reductase  ATP (RNTR1), EC 1.17.4.2
   ATP(4-) + Reduced thioredoxin -> H2O + Oxidized thioredoxin + dATP  (cytoplasm)
   Genes: nrdD or WP_006849362.1

95. Ribonucleoside triphosphate reductase  GTP (RNTR2), EC 1.17.4.2
   GTP + Reduced thioredoxin -> H2O + Oxidized thioredoxin + dGTP  (cytoplasm)
   Genes: nrdD or WP_006849362.1

96. Ribonucleoside triphosphate reductase  CTP (RNTR3), EC 1.17.4.2
   Reduced thioredoxin + CTP -> H2O + Oxidized thioredoxin + DCTP C9H12N3O13P3  (cytoplasm)
   Genes: nrdD or WP_006849362.1

97. Ribonucleoside triphosphate reductase  UTP (RNTR4), EC 1.17.4.2
   Reduced thioredoxin + UTP -> H2O + Oxidized thioredoxin + dUTP  (cytoplasm)
   Genes: nrdD or WP_006849362.1

98. Glucose-1-phosphate adenylyltransferase (GLGC), EC 2.7.7.27
   H+ + ATP(4-) + D-Glucose 1-phosphate -> Diphosphate + ADPglucose  (cytoplasm)

99. Glycogen synthase (ADPGlc) (GLCS1), EC 2.4.1.21
   ADPglucose -> H+ + ADP + Glycogen  (cytoplasm)
   Genes: PREVCOP_05506

100. Glycyl-L-asparagine transport via proton symport (GLYASNt)
   H+ [extracellular] + Glycyl-L-asparagine [extracellular] -> H+ [cytoplasm] + Glycyl-L-asparagine [cytoplasm]
   Genes: PREVCOP_04306 or PREVCOP_04454
   Note: Included by getModelFromHomology

101. Glycyl-L-aspartate transport via proton symport (GLYASPt)
   H+ [extracellular] + Glycyl-L-aspartate [extracellular] -> H+ [cytoplasm] + Glycyl-L-aspartate [cytoplasm]
   Genes: PREVCOP_04306 or PREVCOP_04455
   Note: Included by getModelFromHomology

102. Glycyl-L-glutamine transport via proton symport (GLYGLNt)
   H+ [extracellular] + Glycyl-L-glutamine [extracellular] -> H+ [cytoplasm] + Glycyl-L-glutamine [cytoplasm]
   Genes: PREVCOP_04306 or PREVCOP_04456
   Note: Included by getModelFromHomology

103. Glycyl-L-glutamate transport via proton symport (GLYGLUt)
   H+ [extracellular] + Glycyl-L-glutamate [extracellular] -> H+ [cytoplasm] + Glycyl-L-glutamate [cytoplasm]
   Genes: PREVCOP_04306 or PREVCOP_04457
   Note: Included by getModelFromHomology

104. Glycylglycine transport (GLYGLYt)
   H+ [extracellular] + Glycyl-glycine [extracellular] <-> H+ [cytoplasm] + Glycyl-glycine [cytoplasm]
   Genes: PREVCOP_04306 or PREVCOP_04458
   Note: Included by getModelFromHomology

105. transport of Glycylleucine (extracellular) (GLYLEUPEPT1t)
   H+ [extracellular] + Glycylleucine [extracellular] -> H+ [cytoplasm] + Glycylleucine [cytoplasm]
   Genes: PREVCOP_04306 or PREVCOP_04459
   Note: Included by getModelFromHomology

106. Glycyl-L-methionine transport via proton symport (GLYMETt)
   H+ [extracellular] + Glycyl-L-methionine [extracellular] -> H+ [cytoplasm] + Glycyl-L-methionine [cytoplasm]
   Genes: PREVCOP_04306 or PREVCOP_04460
   Note: Included by getModelFromHomology

107. Glycylphenylalanine transport (GLYPHEt)
   H+ [extracellular] + Glycylphenylalanine [extracellular] <-> H+ [cytoplasm] + Glycylphenylalanine [cytoplasm]
   Genes: PREVCOP_04306 or trmU
   Note: Included by getModelFromHomology

108. Glycyl-L-proline transport via proton symport (GLYPROt)
   H+ [extracellular] + Glycylproline [extracellular] -> H+ [cytoplasm] + Glycylproline [cytoplasm]
   Genes: PREVCOP_04306 or PREVCOP_04462
   Note: Included by getModelFromHomology

109. Glycyl-L-tyrosine transport via proton symport (GLYTYRt)
   H+ [extracellular] + Glycyl-L-tyrosine [extracellular] -> H+ [cytoplasm] + Glycyl-L-tyrosine [cytoplasm]
   Genes: PREVCOP_04306 or PREVCOP_04463
   Note: Included by getModelFromHomology

110. guanosine transport in via proton symport reversible (GSNt2r)
   H+ [extracellular] + Guanosine [extracellular] <-> H+ [cytoplasm] + Guanosine [cytoplasm]
   Genes: PREVCOP_04286
   Note: Included by getModelFromHomology

111. inosine transport in via proton symport, reversible (INSt2)
   H+ [extracellular] + Inosine [extracellular] <-> H+ [cytoplasm] + Inosine [cytoplasm]
   Genes: PREVCOP_04286
   Note: Included by getModelFromHomology

112. L-Leucylglycine transport via proton symport (LEUGLYt)
   H+ [extracellular] + Leucylglycine [extracellular] -> H+ [cytoplasm] + Leucylglycine [cytoplasm]
   Genes: PREVCOP_04306 or PREVCOP_04454
   Note: Included by getModelFromHomology

113. L-leucyl-L-leucine transport via proton symport (LEULEUt)
   H+ [extracellular] + Leucylleucine [extracellular] -> H+ [cytoplasm] + Leucylleucine [cytoplasm]
   Genes: PREVCOP_04306 or PREVCOP_04455
   Note: Included by getModelFromHomology

114. L-lysine transport out via proton antiport reversible (LYSt3r)
   H+ [extracellular] + L-Lysine [cytoplasm] <-> H+ [cytoplasm] + L-Lysine [extracellular]
   Genes: PREVCOP_03593
   Note: Included by getModelFromHomology

115. L-methionyl-L-alanine transport via proton symport (METALAt)
   H+ [extracellular] + L-methionyl-L-alanine [extracellular] -> H+ [cytoplasm] + L-methionyl-L-alanine [cytoplasm]
   Genes: PREVCOP_04306 or PREVCOP_04456
   Note: Included by getModelFromHomology

116. L-methionine reversible transport via proton symport (METt2r)
   H+ [extracellular] + L-Methionine [extracellular] <-> H+ [cytoplasm] + L-Methionine [cytoplasm]
   Genes: PREVCOP_03865
   Note: Included by getModelFromHomology

117. Methionine g lyase (METGL), EC 4.4.1.11
   H2O + L-Methionine -> 2-Oxobutanoate + Ammonium + Methanethiol  (cytoplasm)
   Genes: WP_082231235.1

118. Metanesulfonate reductase  NADPH2 (MSULR), EC 1.8.2.2
   3 H2O + 3 NADP+ + Methanethiol <-> 4 H+ + 3 NADPH + Methanesulfonate  (cytoplasm)

119. FmnRD dependent monooxygenase  methanesulfonate (FDMO_1)
   O2 + Flavin mononucleotide reduced + Methanesulfonate -> H2O + H+ + Sulfite + FMN + Formaldehyde  (cytoplasm)

120. Alcohol dehydrogenase (methanol) (ALCD1), EC 1.1.1.244
   NAD+ + Methanol <-> H+ + NADH + Formaldehyde  (cytoplasm)

121. FMN reductase  NADPH dependent (FMNRy)
   H+ + NADPH + FMN -> NADP+ + Flavin mononucleotide reduced  (cytoplasm)
   Genes: PREVCOP_06182

122. PDH2
   H+ + pyruvate + CoA + FMN -> CO2 + Acetyl-CoA + Reduced FMN  (cytoplasm)

123. NAD(P)H-flavin oxidoreductase (FLDO)
   NADP+ + Reduced FMN -> H+ + NADPH + FMN  (cytoplasm)
   Genes: PREVCOP_04743 and fldA

124. ammonia reversible transport (NH4t)
   Ammonium [extracellular] <-> Ammonium [cytoplasm]
   Genes: amt or amt
   Note: Included by getModelFromHomology

125. L-phenylalanyl-L-arginine transport via proton symport (PHEARGt)
   H+ [extracellular] + L-phenylalanyl-L-arginine [extracellular] -> H+ [cytoplasm] + L-phenylalanyl-L-arginine [cytoplasm]
   Genes: PREVCOP_04306 or PREVCOP_04454
   Note: Included by getModelFromHomology

126. L-prolylglycine transport via proton symport (PROGLYt)
   H+ [extracellular] + L-Prolinylglycine [extracellular] -> H+ [cytoplasm] + L-Prolinylglycine [cytoplasm]
   Genes: PREVCOP_04306 or PREVCOP_04454
   Note: Included by getModelFromHomology

127. L-Prolinylglycine transport via diffusion (extracellular to periplasm) (PROGLYtex)
   L-Prolinylglycine [extracellular] <-> L-Prolinylglycine [cytoplasm]

128. L-rhamnose transport via proton symport (RMNt)
   H+ [extracellular] + L-Rhamnose [extracellular] -> H+ [cytoplasm] + L-Rhamnose [cytoplasm]
   Genes: PREVCOP_05607
   Note: Included by getModelFromHomology

129. sulfate transport in via proton symport (SO4t2)
   H+ [extracellular] + Sulfate [extracellular] <-> H+ [cytoplasm] + Sulfate [cytoplasm]
   Genes: sulP
   Note: Included by getModelFromHomology

130. Sulfate adenyltransferase (SADT2), EC 2.7.7.4
   H2O + ATP(4-) + GTP + Sulfate -> phosphate + Diphosphate + GDP + Adenosine 5'-phosphosulfate  (cytoplasm)
   Genes: tuf

131. Adenylyl-sulfate kinase (ADSK), EC 2.7.1.25
   ATP(4-) + Adenosine 5'-phosphosulfate -> H+ + ADP + 3'-Phosphoadenylyl sulfate  (cytoplasm)
   Genes: PREVCOP_03694

132. thymidine transport in via proton symport (THMDt2)
   H+ [extracellular] + Thymidine [extracellular] -> H+ [cytoplasm] + Thymidine [cytoplasm]
   Genes: PREVCOP_04286
   Note: Included by getModelFromHomology

133. Thymidine phosphorylase (TMDPP), EC 2.4.2.2, 2.4.2.4
   phosphate + Thymidine <-> 2-Deoxy-D-ribose 1-phosphate + Thymine  (cytoplasm)

134. Phosphopentomutase 2 (deoxyribose) (PPM2), EC 5.4.2.7
   2-Deoxy-D-ribose 1-phosphate <-> 2-Deoxy-D-ribose 5-phosphate  (cytoplasm)

135. 5-Methylcytosine aminohydrolase (MCSNAH), EC 3.5.4.1
   H2O + H+ + 5-Methylcytosine <-> Ammonium + Thymine  (cytoplasm)
   Genes: tadA

136. Thiamine transport in via proton  antiport (THMt3)
   H+ [cytoplasm] + Thiamin [extracellular] <-> H+ [extracellular] + Thiamin [cytoplasm]
   Genes: pnuC
   Note: Included by getModelFromHomology

137. Thiaminase (TMN), EC 3.5.99.2
   H2O + Thiamin -> H+ + 4-Amino-5-hydroxymethyl-2-methylpyrimidine + 4-Methyl-5-(2-hydroxyethyl)-thiazole  (cytoplasm)

138. Hydroxyethylthiazole kinase (HETZK), EC 2.7.1.50
   ATP(4-) + 4-Methyl-5-(2-hydroxyethyl)-thiazole -> H+ + ADP + 4-Methyl-5-(2-phosphoethyl)-thiazole  (cytoplasm)
   Genes: thiM

139. uridine transport in via proton symport reversible (URIt2r)
   H+ [extracellular] + Uridine [extracellular] <-> H+ [cytoplasm] + Uridine [cytoplasm]
   Genes: PREVCOP_04286
   Note: Included by getModelFromHomology

140. D-xylose transport in via proton symport (XYLt2)
   H+ [extracellular] + D-Xylose [extracellular] -> H+ [cytoplasm] + D-Xylose [cytoplasm]
   Genes: xylE
   Note: Included by getModelFromHomology

141. ATPS4
   phosphate [cytoplasm] + ADP [cytoplasm] + 4 H+ [extracellular] -> H2O [cytoplasm] + 3 H+ [cytoplasm] + ATP(4-) [cytoplasm]
   Genes: atpD and atpC and atpB and atpE and atpF and atpH and atpA and atpG

142. nicotinate-nucleotide adenylyltransferase (NNATr), EC 2.7.7.1, 2.7.7.18
   H+ + ATP(4-) + Nicotinate D-ribonucleotide <-> Diphosphate + Deamino-NAD+  (cytoplasm)
   Genes: nadD
   Note: Included by getModelFromHomology

143. Lead (Pb+2) ABC transporter (PBt)
   H2O [cytoplasm] + ATP(4-) [cytoplasm] + Lead [cytoplasm] -> H+ [cytoplasm] + phosphate [cytoplasm] + ADP [cytoplasm] + Lead [extracellular]
   Genes: PREVCOP_06902
   Note: Included by getModelFromHomology

144. 4-Hydroxy-L-threonine kinase (4HTHRK), EC 2.7.1
   4-Hydroxy-L-threonine + ATP(4-) -> H+ + O-Phospho-4-hydroxy-L-threonine + ADP  (cytoplasm)

145. N-acetyl-D-mannosamine kinase (AMANK), EC 2.7.1.60
   ATP(4-) + N-Acetyl-D-mannosamine -> H+ + ADP + N-Acetyl-D-mannosamine 6-phosphate  (cytoplasm)

146. N-acetylmannosamine 6-phosphate epimerase (AMANAPEr), EC 5.1.3.9
   N-Acetyl-D-mannosamine 6-phosphate <-> N-Acetyl-D-glucosamine 6-phosphate  (cytoplasm)

147. 1,6-anhydrous-N-Acetylmuramate kinase (ANHMK)
   H2O + ATP(4-) + 1,6-anhydrous-N-Acetylmuramate -> H+ + ADP + N-acetylmuramate 6-phosphate  (cytoplasm)

148. N-acetylmuramate 6-phosphate hydrolase (ACM6PH), EC 4.2.1.126
   H2O + N-acetylmuramate 6-phosphate -> N-Acetyl-D-glucosamine 6-phosphate + D-lactate  (cytoplasm)
   Genes: WP_040553932.1

149. D lactate transport via proton symport (D_LACt2)
   H+ [extracellular] + D-lactate [extracellular] <-> H+ [cytoplasm] + D-lactate [cytoplasm]

150. Ap4A synthetase (AP4AS), EC 2.7.7
   H+ + 2 ATP(4-) -> Diphosphate + P1,P4-Bis(5'-adenosyl) tetraphosphate  (cytoplasm)
   Genes: lysS

151. Ap4A hydrolase (AP4AH), EC 3.6.1.41
   H2O + P1,P4-Bis(5'-adenosyl) tetraphosphate -> 2 H+ + 2 ADP  (cytoplasm)

152. ATP amine hydrolysis (spontaneous) (ATPHs), EC 3.5.4.17, 3.5.4.18
   H2O + H+ + ATP(4-) -> Ammonium + ITP  (cytoplasm)
   Genes: none (spontaneous)

153. Nucleoside-triphosphatase (ITP) (NTP10), EC 3.6.1, 3.6.1.5
   H2O + ITP -> H+ + phosphate + IDP  (cytoplasm)
   Genes: rsgA

154. Diacylglycerol kinase (n-C16:1) (DAGK161)
   ATP(4-) + 1,2-Diacyl-sn-glycerol (dihexadec-9-enoyl, n-C16:1) -> H+ + ADP + 1,2-dihexadec-9-enoyl-sn-glycerol 3-phosphate  (cytoplasm)

155. CDP-diacylglycerol synthetase (n-C16:1) (DASYN161), EC 2.7.7.41
   H+ + CTP + 1,2-dihexadec-9-enoyl-sn-glycerol 3-phosphate -> Diphosphate + CDP-1,2-dihexadec-9-enoylglycerol  (cytoplasm)
   Genes: WP_040553236.1

156. Phosphatidylglycerol synthase (n-C16:1) (PGSA161), EC 2.7.8.5
   Glycerol 3-phosphate + CDP-1,2-dihexadec-9-enoylglycerol -> H+ + CMP + Phosphatidylglycerophosphate (dihexadec-9-enoyl, n-C16:1)  (cytoplasm)

157. Phosphatidylserine syntase (n-C16:1) (PSSA161), EC 2.7.8.8
   L-Serine + CDP-1,2-dihexadec-9-enoylglycerol -> H+ + CMP + Phosphatidylserine (dihexadec-9-enoyl, n-C16:1)  (cytoplasm)
   Genes: WP_040553151.1

158. Phosphatidate phosphatase (periplasmic, n-C16:1) (PAPA161pp)
   H2O + 1,2-dihexadec-9-enoyl-sn-glycerol 3-phosphate -> phosphate + 1,2-Diacyl-sn-glycerol (dihexadec-9-enoyl, n-C16:1)  (cytoplasm)

159. Diacylglycerol kinase (n-C18:1) (DAGK181)
   ATP(4-) + 1,2-Diacyl-sn-glycerol (dioctadec-11-enoyl, n-C18:1) -> H+ + ADP + 1,2-dioctadec-11-enoyl-sn-glycerol 3-phosphate  (cytoplasm)

160. Phosphatidate phosphatase (periplasmic, n-C18:1) (PAPA181pp)
   H2O + 1,2-dioctadec-11-enoyl-sn-glycerol 3-phosphate -> phosphate + 1,2-Diacyl-sn-glycerol (dioctadec-11-enoyl, n-C18:1)  (cytoplasm)

161. 2-dehydro-3-deoxygluconokinase (DDGLK), EC 2.7.1.178, 2.7.1.45
   ATP(4-) + 2-Dehydro-3-deoxy-D-gluconate -> H+ + ADP + 2-Dehydro-3-deoxy-D-gluconate 6-phosphate  (cytoplasm)
   Genes: WP_022121227.1 or WP_040553293.1

162. Fatty acid oxidation (octadecanoate) (FAO3)
   8 H2O + 9 CoA + 8 NAD+ + ATP(4-) + 8 FAD + octadecanoate (n-C18:0) -> 8 H+ + 8 NADH + 9 Acetyl-CoA + AMP + Diphosphate + 8 FADH2  (cytoplasm)

163. Glucan transport via ATP transporter (GLUCAN2abc)
   H2O [cytoplasm] + ATP(4-) [cytoplasm] + Beta-1,3/1,4-glucan (Barley, n=6, Glc beta1->3,4 Glc) [extracellular] -> H+ [cytoplasm] + phosphate [cytoplasm] + ADP [cytoplasm] + Beta-1,3/1,4-glucan (Barley, n=6, Glc beta1->3,4 Glc) [cytoplasm]

164. Glucan hydrolysis by beta-1,4- and beta-1,3 glucosidase (GLS2)
   5 H2O + Beta-1,3/1,4-glucan (Barley, n=6, Glc beta1->3,4 Glc) -> 6 D-Glucose  (cytoplasm)
   Genes: WP_006848152.1 or WP_040553183.1

165. Glucan transport via ATP transporter (GLUCANabc)
   H2O [cytoplasm] + ATP(4-) [cytoplasm] + Beta-1,3/1,4-glucan (Barley, n=4, Glc beta1->3,4 Glc) [extracellular] -> H+ [cytoplasm] + phosphate [cytoplasm] + ADP [cytoplasm] + Beta-1,3/1,4-glucan (Barley, n=4, Glc beta1->3,4 Glc) [cytoplasm]

166. Glucan hydrolysis by beta-1,4- and beta-1,3 glucosidase (GLS)
   3 H2O + Beta-1,3/1,4-glucan (Barley, n=4, Glc beta1->3,4 Glc) -> 4 D-Glucose  (cytoplasm)
   Genes: WP_006848152.1 or WP_040553183.1